Cardiolipin Biosynthesis CL(18:2(9Z,12Z)/22:5(4Z,7Z,10Z,13Z,16Z)/22:5(4Z,7Z,10Z,13Z,16Z)/18:4(6Z,9Z,12Z,15Z)) (SMP0659180)

Organism: Rattus norvegicus
Category: Metabolite Pathway / Metabolic

Description
Cardiolipin (CL) is an important component of the inner mitochondrial membrane where it constitutes about 20% of the total lipid composition. It is essential for the optimal function of numerous enzymes that are involved in mitochondrial energy metabolism (Wikipedia). Cardiolipin biosynthesis occurs mainly in the mitochondria, but there also exists an alternative synthesis route for CDP-diacylglycerol that takes place in the endoplasmic reticulum. This second route may supplement this pathway. All membrane-localized enzymes are coloured dark green in the image. First, dihydroxyacetone phosphate (or glycerone phosphate) from glycolysis is used by the cytosolic enzyme glycerol-3-phosphate dehydrogenase [NAD(+)] to synthesize sn-glycerol 3-phosphate. Second, the mitochondrial outer membrane enzyme glycerol-3-phosphate acyltransferase esterifies an acyl-group to the sn-1 position of sn-glycerol 3-phosphate to form 1-acyl-sn-glycerol 3-phosphate (lysophosphatidic acid or LPA). Third, the enzyme 1-acyl-sn-glycerol-3-phosphate acyltransferase converts LPA into phosphatidic acid (PA or 1,2-diacyl-sn-glycerol 3-phosphate) by esterifying an acyl-group to the sn-2 position of the glycerol backbone. PA is then transferred to the inner mitochondrial membrane to continue cardiolipin synthesis. Fourth, magnesium-dependent phosphatidate cytidylyltransferase catalyzes the conversion of PA into CDP-diacylglycerol. Fifth, CDP-diacylglycerol--glycerol-3-phosphate 3-phosphatidyltransferase synthesizes phosphatidylglycerophosphate (PGP). Sixth, phosphatidylglycerophosphatase and protein-tyrosine phosphatase dephosphorylates PGP to form phosphatidylglycerol (PG). Last, cardiolipin synthase catalyzes the synthesis of cardiolipin by transferring a phosphatidyl group from a second CDP-diacylglycerol to PG. It requires a divalent metal cation cofactor.

References
PMID 15057822, PMID 22673903, PMID 15489334, PMID 15632090